One subsystem of SRR9222483.asm1 (Gibbons-Lab/2021_microbiome_course_data), a genome-scale metabolic model of an organism or community that the file does not name: 28 reactions and 13 genes.
The model file names no subsystems; reactions are grouped by the subsystem or pathway that their identifiers have in BiGG, VMH, KEGG or MetaCyc, so a group may be only a fragment of its pathway.

1. Acyl-CoA dehydrogenase (hexanoyl-CoA), EC 1.3.99.3
   FAD + Hexanoyl-CoA (n-C6:0CoA) ⇌ FADH2 + Trans-Hex-2-enoyl-CoA  (cytosol)
   Genes: k141_64_89
   MetaNetX MNXR95303

2. 3-hydroxyacyl-CoA dehydratase (3-hydroxyhexanoyl-CoA), EC 4.2.1.17, 4.2.1.74
   (S)-3-Hydroxyhexanoyl-CoA ⇌ H2O + Trans-Hex-2-enoyl-CoA  (cytosol)
   Genes: k141_23_97
   Rhea 30547, 30548; KEGG R04749; MetaNetX MNXR97886

3. Acyl-CoA dehydrogenase (octanoyl-CoA), EC 1.3.3.6, 1.3.8.7, 1.3.8.8, 1.3.99.-, 1.3.99.3
   FAD + Octanoyl-CoA (n-C8:0CoA) ⇌ FADH2 + Trans-Oct-2-enoyl-CoA  (cytosol)
   Genes: k141_64_89
   Rhea 30943, 30944; KEGG R03777; MetaNetX MNXR95304

4. 3-hydroxyacyl-CoA dehydratase (3-hydroxyoctanoyl-CoA), EC 4.2.1.17, 4.2.1.74
   (S)-3-Hydroxyoctanoyl-CoA ⇌ H2O + Trans-Oct-2-enoyl-CoA  (cytosol)
   Genes: k141_23_97
   Rhea 31199, 31200; KEGG R04746; MetaNetX MNXR97888

5. Acyl-CoA dehydrogenase (decanoyl-CoA), EC 1.3.99.3
   Decanoyl-CoA (n-C10:0CoA) + FAD ⇌ Trans-Dec-2-enoyl-CoA + FADH2  (cytosol)
   Genes: k141_64_89
   MetaNetX MNXR95298

6. 3-hydroxyacyl-CoA dehydratase (3-hydroxydecanoyl-CoA), EC 4.2.1.17, 4.2.1.74
   (S)-3-Hydroxydecanoyl-CoA ⇌ Trans-Dec-2-enoyl-CoA + H2O  (cytosol)
   Genes: k141_23_97
   Rhea 31191, 31192; KEGG R04744; MetaNetX MNXR97889

7. Acyl-CoA dehydrogenase (dodecanoyl-CoA), EC 1.3.3.6, 1.3.8.7, 1.3.8.8, 1.3.99.-, 1.3.99.3
   Dodecanoyl-CoA (n-C12:0CoA) + FAD ⇌ Trans-Dodec-2-enoyl-CoA + FADH2  (cytosol)
   Genes: k141_64_89
   Rhea 31039, 31040; KEGG R03857; MetaNetX MNXR95299

8. 3-hydroxyacyl-CoA dehydratase (3-hydroxydodecanoyl-CoA), EC 4.2.1.17, 4.2.1.74
   (S)-3-Hydroxydodecanoyl-CoA ⇌ Trans-Dodec-2-enoyl-CoA + H2O  (cytosol)
   Genes: k141_23_97
   Rhea 31075, 31076; KEGG R04170; MetaNetX MNXR97890

9. Acyl-CoA dehydrogenase (tetradecanoyl-CoA), EC 1.3.3.6, 1.3.8.7, 1.3.8.8, 1.3.8.9, 1.3.99.-, 1.3.99.3
   FAD + Tetradecanoyl-CoA (n-C14:0CoA) ⇌ FADH2 + Trans-Tetradec-2-enoyl-CoA  (cytosol)
   Genes: k141_64_89
   Rhea 28358, 28359; KEGG R03990; MetaNetX MNXR95300

10. 3-cis-2-trans-enoyl-CoA isomerase, EC 5.3.3.8
   Tetradecenoyl-CoA (n-C14:1CoA) ⇌ Trans-Tetradec-2-enoyl-CoA  (cytosol)
   Genes: k141_23_97
   MetaNetX MNXR96940

11. 3-hydroxyacyl-CoA dehydratase (3-hydroxytetradecanoyl-CoA), EC 4.2.1.17, 4.2.1.74
   (S)-3-Hydroxytetradecanoyl-CoA ⇌ H2O + Trans-Tetradec-2-enoyl-CoA  (cytosol)
   Genes: k141_23_97
   Rhea 31171, 31172; KEGG R04740; MetaNetX MNXR97891

12. Acyl-CoA dehydrogenase (octadecanoyl-CoA)
   FAD + Stearoyl-CoA (n-C18:0CoA) ⇌ FADH2 + Trans-Octadec-2-enoyl-CoA  (cytosol)
   Genes: k141_64_89
   Rhea 40843, 40844; MetaNetX MNXR95317

13. 3-cis-2-trans-enoyl-CoA isomerase, EC 5.3.3.8
   Octadecenoyl-CoA (n-C18:1CoA) ⇌ Trans-Octadec-2-enoyl-CoA  (cytosol)
   Genes: k141_23_97
   MetaNetX MNXR96942

14. 3-hydroxyacyl-CoA dehydratase (3-hydroxyoctadecanoyl-CoA), EC 4.2.1.134, 4.2.1.17
   (S)-3-Hydroxyoctadecanoyl-CoA ⇌ H2O + Trans-Octadec-2-enoyl-CoA  (cytosol)
   Genes: k141_23_97
   MetaNetX MNXR97893

15. 3-cis-2-trans-enoyl-CoA isomerase, EC 5.3.3.8
   Hexadecenoyl-CoA (n-C16:1CoA) ⇌ Trans-Hexadec-2-enoyl-CoA  (cytosol)
   Genes: k141_23_97
   MetaNetX MNXR96941

16. Acyl-CoA dehydrogenase (hexadecanoyl-CoA), EC 1.3.3.6, 1.3.8.7, 1.3.8.8, 1.3.8.9, 1.3.99.-, 1.3.99.3
   FAD + Palmitoyl-CoA (n-C16:0CoA) ⇌ FADH2 + Trans-Hexadec-2-enoyl-CoA  (cytosol)
   Genes: k141_64_89
   Rhea 30747, 30748; KEGG R01279; MetaNetX MNXR95301

17. 3-hydroxyacyl-CoA dehydratase (3-hydroxyhexadecanoyl-CoA), EC 4.2.1.17, 4.2.1.74
   (S)-3-Hydroxyhexadecanoyl-CoA ⇌ H2O + Trans-Hexadec-2-enoyl-CoA  (cytosol)
   Genes: k141_23_97
   Rhea 31163, 31164; KEGG R04738; MetaNetX MNXR97892

18. 3-hydroxyacyl-CoA dehydratase (3-hydroxybutanoyl-CoA), EC 4.2.1.150, 4.2.1.17, 4.2.1.55
   (S)-3-Hydroxybutanoyl-CoA ⇌ Crotonoyl-CoA + H2O  (cytosol)
   Genes: k141_23_97
   Rhea 26558, 26559; KEGG R03026; MetaNetX MNXR97883

19. Acyl-CoA dehydrogenase (butanoyl-CoA)
   Crotonoyl-CoA + FADH2 → Butanoyl-CoA + FAD  (cytosol)
   Genes: k141_64_89 or k141_64_90 or k141_64_91

20. Acetyl-CoA C-acyltransferase (butanoyl-CoA) (r), EC 2.3.1.16, 2.3.1.9
   Acetyl-CoA + Butanoyl-CoA ⇌ 3-Oxohexanoyl-CoA + CoA  (cytosol)
   Rhea 31111, 31112; KEGG R01177; MetaNetX MNXR95196

21. 3-hydroxyacyl-CoA dehydrogenase (3-oxohexanoyl-CoA), EC 1.1.1.211, 1.1.1.35
   3-Oxohexanoyl-CoA + H+ + NADH ⇌ (S)-3-Hydroxyhexanoyl-CoA + NAD+  (cytosol)
   Rhea 31143, 31144; KEGG R04748; MetaNetX MNXR100543

22. Acyl-CoA dehydrogenase (butanoyl-CoA), EC 1.3.3.6, 1.3.8.1, 1.3.8.7, 1.3.99.-, 1.3.99.3
   Butanoyl-CoA + FAD → Crotonoyl-CoA + FADH2  (cytosol)
   Genes: k141_64_89
   Rhea 24004, 24005; KEGG R01175; MetaNetX MNXR95302

23. 3-hydroxyacyl-CoA dehydrogenase (3-oxooctanoyl-CoA), EC 1.1.1.211, 1.1.1.35
   3-Oxooctanoyl-CoA + H+ + NADH ⇌ (S)-3-Hydroxyoctanoyl-CoA + NAD+  (cytosol)
   Rhea 31195, 31196; KEGG R04745; MetaNetX MNXR100544

24. 3-hydroxyacyl-CoA dehydrogenase (3-oxooctadecanoyl-CoA), EC 1.1.1.35
   (S)-3-Hydroxyoctadecanoyl-CoA + NAD+ → 3-Oxooctadecanoyl-CoA + H+ + NADH  (cytosol)
   Genes: k141_23_97
   MetaNetX MNXR100549

25. Acetyl-CoA acyltransferase (hexadecanoyl-CoA), (r)
   3-Oxooctadecanoyl-CoA + CoA ⇌ Acetyl-CoA + Palmitoyl-CoA (n-C16:0CoA)  (cytosol)
   Rhea 35279, 35280; MetaNetX MNXR95204

26. Acetyl-CoA carboxylase, EC 6.4.1.2
   Acetyl-CoA + ATP + Bicarbonate → ADP + H+ + Malonyl CoA + Phosphate  (cytosol)
   Genes: k141_23_86 or k141_77_10 or k141_77_8 or (k141_200_18 and k141_200_19) or (k141_23_86 and k141_23_87) or (k141_23_86 and k141_60_12) or (k141_23_86 and k141_77_10) or (k141_23_87 and k141_77_10)
   Rhea 11308, 11309; KEGG R00742; MetaNetX MNXR95219

27. Malonyl-CoA-ACP transacylase, EC 2.3.1.-, 2.3.1.0, 2.3.1.39, 2.3.1.85, 2.3.1.86
   Acyl carrier protein + Malonyl CoA ⇌ CoA + Malonyl-[acyl-carrier protein]  (cytosol)
   Genes: k141_135_37 or (k141_100_88 and k141_135_37)
   KEGG R01626; MetaNetX MNXR101421

28. 3-hydroxyacyl-CoA dehydratase (3-hydroxypentanoyl-CoA)
   3-Hydroxypentoyl-CoA ⇌ H2O + Pent-2-enoyl-CoA  (cytosol)
   Genes: k141_23_97
   MetaNetX MNXR105198

Genes: k141_23_86, k141_77_10, k141_77_8, k141_200_18, k141_200_19, k141_23_87, k141_60_12, k141_64_89, k141_64_90, k141_64_91, k141_23_97, k141_135_37, k141_100_88

Subsystem: Membrane Lipid Metabolism